vanillin and vanillate degradation II in an organism or community that the file does not name
Subsystem of GCA_900475675.1 (dienerlab/2026_strain_course), a genome-scale metabolic model of an organism or community that the file does not name. It holds 3 reactions and 2 genes.

1. vanillin:NAD oxidoreductase (rxn03969_c0), EC 1.2.1.67
   H2O + NAD + Vanillin -> 2 H+ + NADH + Vanillate  (cytosol)
   Genes: LS483403_1_545 or LS483403_1_648

2. G6PDH1 (rxn10902_c0), EC 1.2.1.67
   NAD + D-glucose-6-phosphate -> H+ + NADH + 6-phospho-D-glucono-1-5-lactone  (cytosol)
   Genes: LS483403_1_545

3. Vanillin: NAD oxidoreductase (34dhbald) (rxn12681_c0), EC 1.2.1.67
   H2O + NAD + Protocatechualdehyde <-> H+ + NADH + Protocatechuate  (cytosol)
   Genes: LS483403_1_545 or LS483403_1_648